Cardiolipin Biosynthesis CL(18:2(9Z,12Z)/16:1(9Z)/22:5(7Z,10Z,13Z,16Z,19Z)/22:5(4Z,7Z,10Z,13Z,16Z)) (SMP0094778, PW095799)

Organism: Rattus norvegicus
Category: Metabolic

Description:
Cardiolipin (CL) is an important component of the inner mitochondrial membrane where it constitutes about 20% of the total lipid composition. It is essential for the optimal function of numerous enzymes that are involved in mitochondrial energy metabolism (Wikipedia). Cardiolipin biosynthesis occurs mainly in the mitochondria, but there also exists an alternative synthesis route for CDP-diacylglycerol that takes place in the endoplasmic reticulum. This second route may supplement this pathway. All membrane-localized enzymes are coloured dark green in the image. First, dihydroxyacetone phosphate (or glycerone phosphate) from glycolysis is used by the cytosolic enzyme glycerol-3-phosphate dehydrogenase [NAD(+)] to synthesize sn-glycerol 3-phosphate. Second, the mitochondrial outer membrane enzyme glycerol-3-phosphate acyltransferase esterifies an acyl-group to the sn-1 position of sn-glycerol 3-phosphate to form 1-acyl-sn-glycerol 3-phosphate (lysophosphatidic acid or LPA). Third, the enzyme 1-acyl-sn-glycerol-3-phosphate acyltransferase converts LPA into phosphatidic acid (PA or 1,2-diacyl-sn-glycerol 3-phosphate) by esterifying an acyl-group to the sn-2 position of the glycerol backbone. PA is then transferred to the inner mitochondrial membrane to continue cardiolipin synthesis. Fourth, magnesium-dependent phosphatidate cytidylyltransferase catalyzes the conversion of PA into CDP-diacylglycerol. Fifth, CDP-diacylglycerol--glycerol-3-phosphate 3-phosphatidyltransferase synthesizes phosphatidylglycerophosphate (PGP). Sixth, phosphatidylglycerophosphatase and protein-tyrosine phosphatase dephosphorylates PGP to form phosphatidylglycerol (PG). Last, cardiolipin synthase catalyzes the synthesis of cardiolipin by transferring a phosphatidyl group from a second CDP-diacylglycerol to PG. It requires a divalent metal cation cofactor.

Reactions:
1. NADH + Dihydroxyacetone phosphate + Hydrogen Ion => NAD + Glycerol 3-phosphate; catalyst: Glycerol-3-phosphate dehydrogenase [NAD(+)], cytoplasmic (Gpd1l)
2. Linoleoyl-CoA + Glycerol 3-phosphate => Coenzyme A + LPA(18:2(9Z,12Z)/0:0); catalyst: Glycerol-3-phosphate acyltransferase 2, mitochondrial (Gpat2)
3. LPA(18:2(9Z,12Z)/0:0) + Palmitoleyl-CoA => Coenzyme A + PA(18:2(9Z,12Z)/16:1(9Z)); catalyst: 1-acylglycerol-3-phosphate O-acyltransferase 1
4. Transport: PA(18:2(9Z,12Z)/16:1(9Z)) [Mitochondrial Outer Membrane] => PA(18:2(9Z,12Z)/16:1(9Z)) [Mitochondrial Inner Membrane]
5. Cytidine triphosphate + PA(18:2(9Z,12Z)/16:1(9Z)) => CDP-DG(18:2(9Z,12Z)/16:1(9Z)) + Pyrophosphate; catalyst: Phosphatidate cytidylyltransferase (Cds2); EC 2.7.7.41
6. CDP-DG(18:2(9Z,12Z)/16:1(9Z)) + Glycerol 3-phosphate => Cytidine monophosphate + PGP(18:2(9Z,12Z)/16:1(9Z)); catalyst: CDP-diacylglycerol--glycerol-3-phosphate 3-phosphatidyltransferase (Pgs1); EC 2.7.8.5
7. Water + PGP(18:2(9Z,12Z)/16:1(9Z)) => PG(18:2(9Z,12Z)/16:1(9Z)) + Phosphate; catalyst: Phosphatidylglycerophosphatase and protein-tyrosine phosphatase 1 (Ptpmt1)
8. PG(18:2(9Z,12Z)/16:1(9Z)) + CDP-DG(22:5(7Z,10Z,13Z,16Z,19Z)/22:5(4Z,7Z,10Z,13Z,16Z)) => CL(18:2(9Z,12Z)/16:1(9Z)/22:5(7Z,10Z,13Z,16Z,19Z)/22:5(4Z,7Z,10Z,13Z,16Z)) + Cytidine monophosphate; catalyst: Cardiolipin synthase (CMP-forming) (Crls1)

Linked pathways:
Glycolysis via Dihydroxyacetone phosphate

Proteins:
Phosphatidate cytidylyltransferase (Cds2, G3V8W2); Phosphatidylglycerophosphatase and protein-tyrosine phosphatase 1 (Ptpmt1, G3V7B6); CDP-diacylglycerol--glycerol-3-phosphate 3-phosphatidyltransferase (Pgs1, D4A5W8); Cardiolipin synthase (CMP-forming) (Crls1, Q5U2V5); Glycerol-3-phosphate dehydrogenase [NAD(+)] (Gpd1l, D3ZAP9); Glycerol-3-phosphate acyltransferase 2, mitochondrial (Gpat2, D3ZI76); 1-acylglycerol-3-phosphate O-acyltransferase 1

Metabolites:
CDP-DG(18:2(9Z,12Z)/16:1(9Z)); CDP-DG(22:5(7Z,10Z,13Z,16Z,19Z)/22:5(4Z,7Z,10Z,13Z,16Z)); CL(18:2(9Z,12Z)/16:1(9Z)/22:5(7Z,10Z,13Z,16Z,19Z)/22:5(4Z,7Z,10Z,13Z,16Z)); Coenzyme A; Cytidine monophosphate; Cytidine triphosphate; Dihydroxyacetone phosphate; Glycerol 3-phosphate; Hydrogen Ion; LPA(18:2(9Z,12Z)/0:0); Linoleoyl-CoA; NAD; NADH; PA(18:2(9Z,12Z)/16:1(9Z)); PG(18:2(9Z,12Z)/16:1(9Z)); PGP(18:2(9Z,12Z)/16:1(9Z)); Palmitoleyl-CoA; Phosphate; Pyrophosphate; Water